One subsystem of 156976.3 (emmamglass/ProbioticsAndWomensHealth), a genome-scale metabolic model of Corynebacterium riegelii: 6 reactions and 8 genes.
The model file names no subsystems; reactions are grouped by the subsystem or pathway that their identifiers have in BiGG, VMH, KEGG or MetaCyc, so a group may be only a fragment of its pathway.
Identifiers like car:cauri_0869 are KEGG genes, often of other species, which seem to stand in for this genome's matching genes.

1. 3-Hydroxypropionyl-CoA hydro-lyase, EC 4.2.1.116, 4.2.1.17
   3-Hydroxypropanoyl-CoA ⇌ H2O + Acrylyl-CoA  (cytosol)
   Genes: car:cauri_0869 or cgv:CGLAU_03980 or dex:HWD60_13890 or cei:CEPID_11440

2. 3-aminopropanal:NAD+ oxidoreductase, EC 1.2.1.-, 1.2.1.19, 1.2.1.3
   3-Aminopropanal + H2O + NAD ⇌ beta-Alanine + NADH + 2 H+  (cytosol)
   Genes: ccg:CCASEI_04100

3. 3-Aminopropanoate:2-oxoglutarate aminotransferase, EC 2.6.1.19, 2.6.1.55
   2-Oxoglutarate + beta-Alanine ⇌ L-Glutamate + 3-Oxopropanoate  (cytosol)
   Genes: car:cauri_0643

4. 3-Oxopropanoate:NAD+ oxidoreductase (decarboxylating,, EC 1.2.1.18, 1.2.1.27
   NAD + CoA + 3-Oxopropanoate ⇌ NADH + CO2 + Acetyl-CoA  (cytosol)
   Genes: car:cauri_0878

5. 3-Oxopropanoate:NADP+ oxidoreductase (decarboxylating,, EC 1.2.1.18
   NADP + CoA + 3-Oxopropanoate ⇌ NADPH + CO2 + Acetyl-CoA  (cytosol)
   Genes: car:cauri_0878

6. Pantoate:Beta-Alanine Ligase (Amp-Forming), EC 6.3.2.1
   Pantoate + ATP + beta-Alanine → PPi + AMP + 2 H+ + PAN  (cytosol)
   Genes: cgv:CGLAU_10730

Subsystem: beta-Alanine metabolism